Oxidoreduction of electron transfer metabolites in an organism or community that the file does not name
Subsystem of SRR9206150.asm1 (Gibbons-Lab/2021_microbiome_course_data), a genome-scale metabolic model of an organism or community that the file does not name. It holds 3 reactions and 4 genes.
The model file names no subsystems; reactions are grouped by the subsystem or pathway that their identifiers have in BiGG, VMH, KEGG or MetaCyc, so a group may be only a fragment of its pathway.

- Oxidized ferredoxin + Hydrogen => Reduced ferredoxin + 2 H+ in the cytosol. FNRR3, encoded by k141_22_28 or k141_82_141.
- 4.5 H+ [cytosol] + Nicotinamide adenine dinucleotide - reduced [cytosol] + Ubiquinone-8 [cytosol] => 3.5 H+ [extracellular space] + Nicotinamide adenine dinucleotide [cytosol] + Ubiquinol-8 [cytosol]. NADH dehydrogenase (ubiquinone-8 & 3.5 protons) (EC 1.6.5.3), encoded by k141_82_140 and k141_82_141 and k141_82_142.
- H+ + Nicotinamide adenine dinucleotide phosphate - reduced + Succinyl-CoA <=> Coenzyme A + Nicotinamide adenine dinucleotide phosphate + Succinic semialdehyde in the cytosol. Succinyl-coA reductase (NADPH) (EC 1.2.1.76), no gene assigned.

Genes: k141_22_28, k141_82_141, k141_82_140, k141_82_142